Geraniol degradation in Streptococcus agalactiae str Gottschalk 2864
Subsystem of AGORA2 Streptococcus agalactiae str Gottschalk 2864, a genome-scale metabolic model of Streptococcus agalactiae str Gottschalk 2864, version 2.01. It holds 3 reactions and 5 genes.

1. geranial:NAD+ oxidoreductase (GRNLOR)
   H2O + NAD+ + trans-Citral ⇌ Geranic acid + 2 H+ + NADH  (cytosol)
   Genes: WP_000542448.1 or SAG0212_RS115995

2. 3-hydroxy-5-methylhex-4-enoyl-CoA:NAD+ oxidoreductase (HMHOR)
   3-Hydroxy-5-methylhex-4-enoyl-CoA + NAD+ ⇌ 5-Methyl-3-oxo-4-hexenoyl-CoA + H+ + NADH  (cytosol)
   Genes: SAG0212_RS113890

3. 3-hydroxy-3-(4-methylpent-3-en-1-yl)glutaryl-CoA acetate-lyase (HMPGCOAAL)
   3-Hydroxy-3-(4-methylpent-3-en-1-yl)glutaryl-CoA ⇌ 7-Methyl-3-oxo-6-octenoyl-CoA + Acetate  (cytosol)
   Genes: SAG0212_RS116730 or WP_000654092.1